A KEGG organism pathway
Organism: Sphingomonas sp. MM-1 (Prokaryotes > Bacteria > Alphaproteobacteria > Sphingomonas)
The steps and any description are KEGG's general ones. This genome's genes are matched to them by orthology.

## Reaction sequence 1 (genes listed for only part of it)
(1) D-Glyceraldehyde 3-phosphate + Pyruvate <=> 1-Deoxy-D-xylulose 5-phosphate. Pyruvate + D-Glyceraldehyde 3-phosphate <=> 1-Deoxy-D-xylulose 5-phosphate + CO2 (R05636, EC 2.2.1.7). Catalysed by 1-deoxy-D-xylulose-5-phosphate synthase: G432_14020, G432_09140.
(2) 1-Deoxy-D-xylulose 5-phosphate => 2-C-Methyl-D-erythritol 4-phosphate. 2-C-Methyl-D-erythritol 4-phosphate + NADP+ <=> 1-Deoxy-D-xylulose 5-phosphate + NADPH + H+ (R05688, EC 1.1.1.267). Catalysed by 1-deoxy-D-xylulose-5-phosphate reductoisomerase: G432_04260.
(3) 2-C-Methyl-D-erythritol 4-phosphate => 4-(Cytidine 5'-diphospho)-2-C-methyl-D-erythritol. 2-C-Methyl-D-erythritol 4-phosphate + CTP <=> 4-(Cytidine 5'-diphospho)-2-C-methyl-D-erythritol + Diphosphate (R05633, EC 2.7.7.60). Catalysed by 2-C-methyl-D-erythritol 4-phosphate cytidylyltransferase / 2-C-methyl-D-erythritol 2,4-cyclodiphosphate synthase: ispDF (G432_01145).
(4) 4-(Cytidine 5'-diphospho)-2-C-methyl-D-erythritol => 2-Phospho-4-(cytidine 5'-diphospho)-2-C-methyl-D-erythritol. 4-(Cytidine 5'-diphospho)-2-C-methyl-D-erythritol + ATP <=> 2-Phospho-4-(cytidine 5'-diphospho)-2-C-methyl-D-erythritol + ADP (R05634, EC 2.7.1.148). Catalysed by 4-diphosphocytidyl-2-C-methyl-D-erythritol kinase: G432_16340.
(5) 2-Phospho-4-(cytidine 5'-diphospho)-2-C-methyl-D-erythritol => 2-C-Methyl-D-erythritol 2,4-cyclodiphosphate. 2-Phospho-4-(cytidine 5'-diphospho)-2-C-methyl-D-erythritol <=> 2-C-Methyl-D-erythritol 2,4-cyclodiphosphate + CMP (R05637, EC 4.6.1.12). Catalysed by 2-C-methyl-D-erythritol 4-phosphate cytidylyltransferase / 2-C-methyl-D-erythritol 2,4-cyclodiphosphate synthase: ispDF.
(6) 2-C-Methyl-D-erythritol 2,4-cyclodiphosphate => 1-Hydroxy-2-methyl-2-butenyl 4-diphosphate. 2-C-Methyl-D-erythritol 2,4-cyclodiphosphate + 2 Reduced ferredoxin <=> 1-Hydroxy-2-methyl-2-butenyl 4-diphosphate + H2O + 2 Oxidized ferredoxin (R08689, EC 1.17.7.1). Catalysed by (E)-4-hydroxy-3-methylbut-2-enyl-diphosphate synthase: ispG (G432_08305). Alternatively: 1-Hydroxy-2-methyl-2-butenyl 4-diphosphate + H2O + Oxidized flavodoxin <=> 2-C-Methyl-D-erythritol 2,4-cyclodiphosphate + Reduced flavodoxin (R10859, EC 1.17.7.3). Catalysed by (E)-4-hydroxy-3-methylbut-2-enyl-diphosphate synthase: ispG.
(7) 1-Hydroxy-2-methyl-2-butenyl 4-diphosphate => Isopentenyl diphosphate. 1-Hydroxy-2-methyl-2-butenyl 4-diphosphate + 2 Reduced ferredoxin + 2 H+ <=> Isopentenyl diphosphate + 2 Oxidized ferredoxin + H2O (R05884, EC 1.17.7.4). Catalysed by 4-hydroxy-3-methylbut-2-en-1-yl diphosphate reductase: G432_01375, ispH (G432_09160).
(8) Isopentenyl diphosphate <=> Dimethylallyl diphosphate. Reaction R01123. No gene is listed for this step.

## Reaction sequence 2 (genes listed for only part of it)
(1) Dimethylallyl diphosphate + Isopentenyl diphosphate => Geranyl diphosphate. Dimethylallyl diphosphate + Isopentenyl diphosphate <=> Diphosphate + Geranyl diphosphate (R01658, EC 2.5.1.1). Catalysed by farnesyl diphosphate synthase: G432_12610.
(2) Geranyl diphosphate + Isopentenyl diphosphate => trans,trans-Farnesyl diphosphate. Geranyl diphosphate + Isopentenyl diphosphate <=> Diphosphate + trans,trans-Farnesyl diphosphate (R02003, EC 2.5.1.10). Catalysed by farnesyl diphosphate synthase: G432_12610.
(3) trans,trans-Farnesyl diphosphate + Isopentenyl diphosphate => Geranylgeranyl diphosphate. Reaction R02061. No gene is listed for this step.

## Further reactions
  Acetyl-CoA <=> Acetoacetyl-CoA. 2 Acetyl-CoA <=> CoA + Acetoacetyl-CoA (R00238, EC 2.3.1.9). Catalysed by acetyl-CoA C-acetyltransferase: G432_14485, G432_20865, G432_11360, G432_16160, G432_04820, G432_04855, G432_19925, G432_07385.
  1-Hydroxy-2-methyl-2-butenyl 4-diphosphate => Dimethylallyl diphosphate. Dimethylallyl diphosphate + 2 Oxidized ferredoxin + H2O <=> 1-Hydroxy-2-methyl-2-butenyl 4-diphosphate + 2 Reduced ferredoxin + 2 H+ (R08210, EC 1.17.7.4). Catalysed by 4-hydroxy-3-methylbut-2-en-1-yl diphosphate reductase: G432_01375, ispH.
  trans,trans-Farnesyl diphosphate => di-trans,poly-cis-Undecaprenyl diphosphate. trans,trans-Farnesyl diphosphate + 8 Isopentenyl diphosphate <=> di-trans,poly-cis-Undecaprenyl diphosphate + 8 Diphosphate (R06447, EC 2.5.1.31). Catalysed by undecaprenyl diphosphate synthase: G432_04270.
  trans,trans-Farnesyl diphosphate => all-trans-Octaprenyl diphosphate. trans,trans-Farnesyl diphosphate + 5 Isopentenyl diphosphate <=> all-trans-Octaprenyl diphosphate + 5 Diphosphate (R09248, EC 2.5.1.90). Catalysed by octaprenyl-diphosphate synthase: G432_08720.

This pathway is Terpenoid backbone biosynthesis - Sphingomonas sp. MM-1.
KEGG pathway sphm00900
Class: Metabolism > Metabolism of terpenoids and polyketides

Terpenoids, also known as isoprenoids, are a large class of natural products consisting of isoprene (C5) units. There are two biosynthetic pathways, the mevalonate pathway and the non-mevalonate pathway or the MEP/DOXP pathway, for the terpenoid building blocks: isopentenyl diphosphate (IPP) and dimethylallyl diphosphate (DMAPP). The action of prenyltransferases then generates higher-order building blocks: geranyl diphosphate (GPP), farsenyl diphosphate (FPP), and geranylgeranyl diphosphate (GGPP), which are the precursors of monoterpenoids (C10), sesquiterpenoids (C15), and diterpenoids (C20), respectively. Condensation of these building blocks gives rise to the precursors of sterols (C30) and carotenoids (C40). The MEP/DOXP pathway is absent in higher animals and fungi, but in green plants the MEP/DOXP and mevalonate pathways co-exist in separate cellular compartments. The MEP/DOXP pathway, operating in the plastids, is responsible for the formation of essential oil monoterpenes and linalyl acetate, some sesquiterpenes, diterpenes, and carotenoids and phytol. The mevalonate pathway, operating in the cytosol, gives rise to triterpenes, sterols, and most sesquiterpenes.
